Model Exported from COBRA Toolbox (medeirosfilho1/Integration-paeruginosa): Methionine Metabolism
Organism: Pseudomonas aeruginosa PAO1
9 reactions and 8 genes.
The model file names no subsystems; reactions are grouped by the subsystem or pathway that their identifiers have in BiGG, VMH, KEGG or MetaCyc, so a group may be only a fragment of its pathway.

1. O acetylhomoserine  thiol  lyase, EC 2.5.1.49
   O Acetyl L homoserine C6H11NO4 + Methanethiol CH4S => Acetate + H+ + L-Methionine  (cytoplasm)
   Genes: metY

2. Methionine adenosyltransferase, EC 2.5.1.6
   ATP C10H12N5O13P3 + H2O + L-Methionine => S-Adenosyl-L-methionine + Phosphate + Diphosphate  (cytoplasm)
   Genes: metK

3. 1 2 dihydroxy 3 keto 5 methylthiopentene dioxygenase  2 keto 4 methylthiobutyrate
   1 2 dihydroxy 3 keto 5 methylthiopentene C6H8O3S + O2 => 2-keto-4-methylthiobutyrate + Formate  (cytoplasm)
   Genes: PA1684

4. Homoserine O-succinyltransferase, EC 2.3.1.46
   L-Homoserine + Succinyl-CoA => CoA + O-Succinyl-L-homoserine  (cytoplasm)
   Genes: metX

5. O-succinylhomoserine lyase (L-cysteine), EC 2.5.1.48
   L-Cysteine + O-Succinyl-L-homoserine => cysth__L + H+ + Succinate  (cytoplasm)
   Genes: PA0400

6. Cystathionine g lyase, EC 4.4.1.1
   cysth__L + H2O => 2-Oxobutanoate + L-Cysteine + Ammonium  (cytoplasm)
   Genes: PA0400

7. O succinylhomoserine lyase  H2S, EC 2.5.1.-, 2.5.1.48
   Hydrogen sulfide + O-Succinyl-L-homoserine => L-Homocysteine + Succinate  (cytoplasm)
   Genes: metZ

8. Cystathionine beta synthase, EC 4.2.1.22
   L-Homocysteine + L-Serine => cysth__L + H2O  (cytoplasm)
   Genes: PA0399

9. Methionine synthase, EC 2.1.1.13
   5-Methyltetrahydrofolate + L-Homocysteine => H+ + L-Methionine + 5,6,7,8-Tetrahydrofolate  (cytoplasm)
   Genes: metH

Genes: metY, PA0400, PA0399, PA1684, metX, metK, metH, metZ